D-Amino acid metabolism - Anaplasma marginale Gypsy Plains
KEGG pathway amp00470
Organism: Anaplasma marginale Gypsy Plains (Prokaryotes > Bacteria > Alphaproteobacteria > Anaplasma)
Projected from a reference pathway through KEGG orthologs, so not all of it need apply to this organism.
Class: Metabolism > Metabolism of other amino acids

Reactions
- D-Alanine => D-Alanyl-D-alanine. ATP + 2 D-Alanine <=> ADP + Orthophosphate + D-Alanyl-D-alanine (R01150, EC 6.3.2.4). Catalysed by D-alanine-D-alanine ligase: U128_00745.
- D-Glutamine => D-Glutamate. D-Glutamine + H2O <=> D-Glutamate + Ammonia (R01579, EC 3.5.1.2). Catalysed by phosphoribosylformylglycinamidine synthase subunit PurQ / glutaminase: U128_03810.
- D-Glutamate => UDP-N-acetylmuramoyl-L-alanyl-D-glutamate. ATP + UDP-N-acetylmuramoyl-L-alanine + D-Glutamate <=> ADP + Orthophosphate + UDP-N-acetylmuramoyl-L-alanyl-D-glutamate (R02783, EC 6.3.2.9). Catalysed by UDP-N-acetylmuramoylalanine--D-glutamate ligase: U128_00890.
- LL-2,6-Diaminoheptanedioate <=> meso-2,6-Diaminoheptanedioate (R02735, EC 5.1.1.7). Catalysed by diaminopimelate epimerase: U128_05185.

Compounds on the reference map, across all species
Pyruvate; L-Glutamate; 2-Oxoglutarate; Oxaloacetate; Glycine; L-Alanine; L-Lysine; L-Aspartate; L-Arginine; L-Glutamine; L-Serine; L-Methionine; L-Ornithine; L-Phenylalanine; Acetaldehyde; L-Cysteine; D-Alanine; Putrescine; L-Histidine; L-Proline; Phenylpyruvate; L-Threonine; D-Glutamate; D-Aspartate; 5-Aminopentanoate; 2,5-Dioxopentanoate; D-Ornithine; N-Acetyl-L-glutamate; LL-2,6-Diaminoheptanedioate; meso-2,6-Diaminoheptanedioate; UDP-N-acetylmuramoyl-L-alanyl-D-glutamate; D-Lysine; D-Serine; D-Proline; D-Arginine; D-Cysteine; D-Glutamine; D-Threonine; D-Methionine; D-Alanyl-D-alanine; 5-Amino-2-oxopentanoic acid; Hydroxyproline; 4-Methylthio-2-oxobutanoic acid; Bacitracin; Cadaverine; D-Lombricine; 5-Oxo-D-proline; D-Phenylalanine; N-Phospho-D-lombricine; 6-Amino-2-oxohexanoate; 2-Amino-4-oxopentanoic acid; cis-4-Hydroxy-D-proline; 1-Pyrroline-2-carboxylate; 5-Guanidino-2-oxopentanoate; 5-D-Glutamyl-D-glutamyl-peptide; (2R,4S)-2,4-Diaminopentanoate; O-D-Alanyl-poly(ribitol phosphate); 1-Pyrroline-4-hydroxy-2-carboxylate; D-Alanyl-alanyl-poly(glycerolphosphate); (2R,5S)-2,5-Diaminohexanoate; N-Acetyl-D-phenylalanine; 2-Amino-5-oxohexanoate; Linatine; 2-Oxo-4-hydroxy-5-aminovalerate; Pyrrole-2-carboxylate; D-Histidine; Staphylopine; (2S)-2-Amino-4-{[(1R)-1-carboxy-2-(1H-imidazol-4-yl)ethyl]amino}butanoate; N-Acetyl-D-glutamate; N-[(3S)-3-Amino-3-carboxypropyl]-L-histidine

Related pathways
- Glycolysis / Gluconeogenesis; Citrate cycle (TCA cycle); Alanine, aspartate and glutamate metabolism; Glycine, serine and threonine metabolism; Cysteine and methionine metabolism; Lysine biosynthesis; Lysine degradation; Arginine and proline metabolism; Peptidoglycan biosynthesis; Pyruvate metabolism
